A KEGG organism pathway
Organism: Kitasatospora sp. CMC57 (Prokaryotes > Bacteria > Actinomycetota > Kitasatospora)
The steps and any description are KEGG's general ones. This genome's genes are matched to them by orthology.
Only part of this genome's gene assignments is listed here.

[Reaction sequence 1 (genes listed for only part of it)]
Step 1: UDP => dUDP. Reaction R02018.
Step 2: dUDP <=> dUTP. ATP + dUDP <=> ADP + dUTP (R02331, EC 2.7.4.6). Catalysed by nucleoside-diphosphate kinase: ndk (KCMC57_up44190).
Step 3: dUTP => dUMP. dUTP + H2O <=> dUMP + Diphosphate (R02100, EC 3.6.1.23). Catalysed by dUTP diphosphatase: dut (KCMC57_up20300).
Step 4: dUMP => dTMP. 5,10-Methylenetetrahydrofolate + dUMP + NADPH + H+ <=> Tetrahydrofolate + dTMP + NADP+ (R06613, EC 2.1.1.148). Catalysed by thymidylate synthase (FAD): thyX (KCMC57_up21470).
Step 5: dTMP => dTDP. ATP + dTMP <=> ADP + dTDP (R02094, EC 2.7.4.9). Catalysed by dTMP kinase: KCMC57_up14580, KCMC57_up35540.
Step 6: dTDP <=> dTTP. ATP + dTDP <=> ADP + dTTP (R02093, EC 2.7.4.6). Catalysed by nucleoside-diphosphate kinase: ndk.

[Reaction sequence 2 (genes listed for only part of it)]
Step 1: UMP <=> UDP. ATP + UMP <=> ADP + UDP (R00158, EC 2.7.4.22). Catalysed by uridylate kinase: pyrH (KCMC57_up22170).
Step 2: UDP <=> UTP. ATP + UDP <=> ADP + UTP (R00156, EC 2.7.4.6). Catalysed by nucleoside-diphosphate kinase: ndk.
Step 3: UTP => CTP. Reaction R00571 or R00573.
Step 4: CTP <=> CDP. ATP + CDP <=> ADP + CTP (R00570, EC 2.7.4.6). Catalysed by nucleoside-diphosphate kinase: ndk.

[Further reactions]
* 5,6-Dihydrouracil <=> 3-Ureidopropionate. 5,6-Dihydrouracil + H2O <=> 3-Ureidopropionate (R02269, EC 3.5.2.2). Catalysed by dihydropyrimidinase: hydA (KCMC57_up04190).
* (R)-5,6-Dihydrothymine <=> (R)-3-Ureidoisobutyrate. (R)-5,6-Dihydrothymine + H2O <=> (R)-3-Ureidoisobutyrate (R03055, EC 3.5.2.2). Catalysed by dihydropyrimidinase: hydA.
* L-Glutamine => Carbamoyl phosphate. 2 ATP + L-Glutamine + HCO3- + H2O <=> 2 ADP + Orthophosphate + L-Glutamate + Carbamoyl phosphate (R00575, EC 6.3.5.5). Catalysed by carbamoyl-phosphate synthase large subunit: carB (KCMC57_up08370); carbamoyl-phosphate synthase small subunit: carA (KCMC57_up08380).
* Orotate + 5-Phospho-alpha-D-ribose 1-diphosphate <=> Orotidine 5'-phosphate. Orotidine 5'-phosphate + Diphosphate <=> Orotate + 5-Phospho-alpha-D-ribose 1-diphosphate (R01870, EC 2.4.2.10). Catalysed by orotate phosphoribosyltransferase: pyrE (KCMC57_up30860).
* Orotidine 5'-phosphate => UMP. Orotidine 5'-phosphate <=> UMP + CO2 (R00965, EC 4.1.1.23). Catalysed by orotidine-5'-phosphate decarboxylase: pyrF (KCMC57_up08330).
* 3-Oxopropanoate => 3-Hydroxypropanoate. 3-Hydroxypropanoate + NADP+ <=> 3-Oxopropanoate + NADPH + H+ (R09289, EC 1.1.1.-). Catalysed by 3-hydroxypropanoate dehydrogenase: KCMC57_up26250.
* Uracil => UMP. UMP + Diphosphate <=> Uracil + 5-Phospho-alpha-D-ribose 1-diphosphate (R00966, EC 2.4.2.9). Catalysed by uracil phosphoribosyltransferase: upp (KCMC57_up34230); pyrimidine operon attenuation protein / uracil phosphoribosyltransferase: pyrR (KCMC57_up08410).
* dUMP => dUDP. ATP + dUMP <=> ADP + dUDP (R02098, EC 2.7.4.9). Catalysed by dTMP kinase: KCMC57_up14580, KCMC57_up35540.
* CMP <=> CDP. ATP + CMP <=> ADP + CDP (R00512, EC 2.7.4.25). Catalysed by CMP/dCMP kinase: cmk (KCMC57_up17230).
* dCDP <=> dCTP. ATP + dCDP <=> ADP + dCTP (R02326, EC 2.7.4.6). Catalysed by nucleoside-diphosphate kinase: ndk.
* dCMP <=> dCDP. ATP + dCMP <=> ADP + dCDP (R01665, EC 2.7.4.25). Catalysed by CMP/dCMP kinase: cmk.
* 2'-Deoxy-5-hydroxymethylcytidine-5'-diphosphate => 2'-Deoxy-5-hydroxymethylcytidine-5'-triphosphate. 2'-Deoxy-5-hydroxymethylcytidine-5'-diphosphate + ATP <=> 2'-Deoxy-5-hydroxymethylcytidine-5'-triphosphate + ADP (R00139, EC 2.7.4.6). Catalysed by nucleoside-diphosphate kinase: ndk.
* dCTP => dUTP. dCTP + H2O <=> dUTP + Ammonia (R02325, EC 3.5.4.13). Catalysed by dCTP deaminase: dcd (KCMC57_up30630).

This pathway is Pyrimidine metabolism - Kitasatospora sp. CMC57.
KEGG pathway kic00240
Class: Metabolism > Nucleotide metabolism

[Modules complete in this genome]
* Pyrimidine deoxyribonucleotide biosynthesis, UDP => dTTP (M00938)
